# De Novo Triacylglycerol Biosynthesis TG(10:0/a-13:0/i-16:0) (SMP0101470, PW102510)

Organism: Mus musculus
Category: Metabolite Pathway / Metabolic
Propagated by homology from SMP0031943

## Summary
A triglyceride (TG, triacylglycerol, TAG, or triacylglyceride) is an ester derived from glycerol and three fatty acids. Triglycerides are the main constituents of body fat in humans and other animals, as well as vegetable fat. They are also present in the blood to enable the bidirectional transference of adipose fat and blood glucose from the liver, and are a major component of human skin oils (Wikipedia). De novo biosynthesis of triglycerides is also known as the phosphatidic acid pathway, and it is mainly associated with the liver and adipose tissue. All membrane-localized enzymes are coloured dark green in the image. First, dihydroxyacetone phosphate (or glycerone phosphate) from glycolysis is used by the cytosolic enzyme glycerol-3-phosphate dehydrogenase [NAD(+)] to synthesize sn-glycerol 3-phosphate. Second, the mitochondrial outer membrane enzyme glycerol-3-phosphate acyltransferase esterifies an acyl-group to the sn-1 position of sn-glycerol 3-phosphate to form 1-acyl-sn-glycerol 3-phosphate (lysophosphatidic acid or LPA). The next three steps are localized to the endoplasmic reticulum membrane. The enzyme 1-acyl-sn-glycerol-3-phosphate acyltransferase converts LPA into phosphatidic acid (1,2-diacyl-sn-glycerol 3-phosphate) by esterifying an acyl-group to the sn-2 position of the glycerol backbone. Next, magnesium-dependent phosphatidate phosphatase catalyzes the conversion of phosphatidic acid into diacylglycerol. Last, the enzyme diacylglycerol O-acyltransferase synthesizes triacylglycerol from diacylglycerol and a fatty acyl-CoA.

## Reactions
1. NADH + Dihydroxyacetone phosphate + Hydrogen Ion => NAD + Glycerol 3-phosphate; catalysed by Glycerol-3-phosphate dehydrogenase [NAD(+)], cytoplasmic (Gpd1)
2. Decanoyl-CoA + Glycerol 3-phosphate => Coenzyme A + LPA(10:0/0:0); catalysed by Glycerol-3-phosphate acyltransferase 1, mitochondrial (Gpam)
3. Transport: LPA(10:0/0:0) [Mitochondrial Outer Membrane] => LPA(10:0/0:0) [Endoplasmic Reticulum Membrane]
4. Anteisotridecanoyl-CoA + LPA(10:0/0:0) => Coenzyme A + PA(10:0/a-13:0); catalysed by 1-acyl-sn-glycerol-3-phosphate acyltransferase beta (Agpat2)
5. PA(10:0/a-13:0) + Water => DG(10:0/a-13:0/0:0) + Phosphate; catalysed by Phosphatidate phosphatase LPIN1 (Lpin1)
6. Isohexadecanoyl-CoA + DG(10:0/a-13:0/0:0) => TG(10:0/a-13:0/i-16:0) + Coenzyme A; catalysed by Diacylglycerol O-acyltransferase 1 (Dgat1)

## Linked pathways
Glycolysis via Dihydroxyacetone phosphate

## Proteins
Diacylglycerol O-acyltransferase 1 (Dgat1, Q9Z2A7); Glycerol-3-phosphate acyltransferase 1, mitochondrial (Gpam, Q61586); Phosphatidate phosphatase LPIN1 (Lpin1, Q91ZP3); 1-acyl-sn-glycerol-3-phosphate acyltransferase beta (Agpat2, Q8K3K7); Glycerol-3-phosphate dehydrogenase [NAD(+)], cytoplasmic (Gpd1, P13707)

## Metabolites
Anteisotridecanoyl-CoA; Coenzyme A; DG(10:0/a-13:0/0:0); Decanoyl-CoA; Dihydroxyacetone phosphate; Glycerol 3-phosphate; Hydrogen Ion; Isohexadecanoyl-CoA; LPA(10:0/0:0); NAD; NADH; PA(10:0/a-13:0); Phosphate; TG(10:0/a-13:0/i-16:0); Water

## References
PMID 8944226, PMID 3027100, PMID 3755721, PMID 3015943, PMID 11792863, PMID 11138012, PMID 16141072